A KEGG organism pathway
Organism: Dyella sp. M7H15-1 (Prokaryotes > Bacteria > other Gammaproteobacteria > Dyella) (part 5 of 7)
Projected from a reference pathway through KEGG orthologs, so not all of it need apply to this organism.

Reaction sequence 74 (genes listed for only part of it):
Step 1: GMP <=> Guanosine. GMP + H2O <=> Guanosine + Orthophosphate (R01227, EC 3.1.3.5). Catalysed by 5'-nucleotidase: EO087_07120; 5'/3'-nucleotidase: surE.
Step 2: Guanosine <=> Guanine. Guanosine + Orthophosphate <=> Guanine + alpha-D-Ribose 1-phosphate (R02147, EC 2.4.2.1). Catalysed by purine-nucleoside/S-methyl-5'-thioadenosine phosphorylase / adenosine deaminase: pgeF.
Step 3: Guanine <=> Xanthine. Reaction R01676. No gene is listed for this step.
Step 4: Xanthine <=> Urate. Reaction R02103 or R02107. No gene is listed for this step.

Further reactions:
  3-Oxopropanoate <=> 3-Hydroxypropanoate. 3-Hydroxypropanoate + NADP+ <=> 3-Oxopropanoate + NADPH + H+ (R09289, EC 1.1.1.-). Catalysed by 3-hydroxypropanoate dehydrogenase: EO087_09205.
  3-Hydroxypropionyl-CoA <=> Propenoyl-CoA. 3-Hydroxypropionyl-CoA <=> Propenoyl-CoA + H2O (R03045, EC 4.2.1.17). Catalysed by 3-hydroxyacyl-CoA dehydrogenase / enoyl-CoA hydratase / 3-hydroxybutyryl-CoA epimerase: EO087_14565.
  Propenoyl-CoA <=> Propanoyl-CoA. Propanoyl-CoA + NADP+ <=> Propenoyl-CoA + NADPH + H+ (R00919, EC 1.3.1.-). Catalysed by acrylyl-CoA reductase (NADPH): EO087_07475.
  trans,trans-Farnesyl diphosphate <=> Presqualene diphosphate. 2 trans,trans-Farnesyl diphosphate <=> Diphosphate + Presqualene diphosphate (R00702, EC 2.5.1.96). Catalysed by 4,4'-diapophytoene synthase: EO087_12875.
  2-Hydroxymuconate semialdehyde <=> 2-Hydroxymuconate. 2-Hydroxymuconate semialdehyde + NAD+ + H2O <=> 2-Hydroxymuconate + NADH + H+ (R02762, EC 1.2.1.85). Catalysed by aminomuconate-semialdehyde/2-hydroxymuconate-6-semialdehyde dehydrogenase: EO087_08395.
  2-Hydroxy-5-methyl-cis,cis-muconic semialdehyde <=> 2-Hydroxy-5-methyl-cis,cis-muconate. 2-Hydroxy-5-methyl-cis,cis-muconic semialdehyde + NAD+ + H2O <=> 2-Hydroxy-5-methyl-cis,cis-muconate + NADH + H+ (R05353, EC 1.2.1.85). Catalysed by aminomuconate-semialdehyde/2-hydroxymuconate-6-semialdehyde dehydrogenase: EO087_08395.
  3-Oxo-OPC8-CoA <=> OPC6-CoA. OPC6-CoA + Acetyl-CoA <=> CoA + 3-Oxo-OPC8-CoA (R07891, EC 2.3.1.16). Catalysed by acetyl-CoA acyltransferase: EO087_00900.
  3-Oxo-OPC6-CoA <=> OPC4-CoA. OPC4-CoA + Acetyl-CoA <=> CoA + 3-Oxo-OPC6-CoA (R07895, EC 2.3.1.16). Catalysed by acetyl-CoA acyltransferase: EO087_00900.
  3-Oxo-OPC4-CoA <=> (+)-7-Isojasmonic acid CoA. (+)-7-Isojasmonic acid CoA + Acetyl-CoA <=> CoA + 3-Oxo-OPC4-CoA (R07899, EC 2.3.1.16). Catalysed by acetyl-CoA acyltransferase: EO087_00900.
  Acetoacetyl-CoA <=> (R)-3-Hydroxybutanoyl-CoA. (R)-3-Hydroxybutanoyl-CoA + NADP+ <=> Acetoacetyl-CoA + NADPH + H+ (R01977, EC 1.1.1.36). Catalysed by acetoacetyl-CoA reductase: phbB (EO087_03925), phbB (EO087_07960).
  Uroporphyrinogen III <=> Precorrin 2. 2 S-Adenosyl-L-methionine + Uroporphyrinogen III <=> 2 S-Adenosyl-L-homocysteine + Precorrin 2 (R03194, EC 2.1.1.107). Catalysed by uroporphyrin-III C-methyltransferase: EO087_09510.
  Geranylgeranyl diphosphate <=> Prephytoene diphosphate. 2 Geranylgeranyl diphosphate <=> Diphosphate + Prephytoene diphosphate (R02065, EC 2.5.1.32). Catalysed by 15-cis-phytoene synthase: EO087_08265.
  Prephytoene diphosphate <=> 15-cis-Phytoene. Prephytoene diphosphate <=> Diphosphate + 15-cis-Phytoene (R04218, EC 2.5.1.32). Catalysed by 15-cis-phytoene synthase: EO087_08265.
  Pyruvate <=> (S)-2-Acetolactate. (S)-2-Acetolactate + CO2 <=> 2 Pyruvate (R00226, EC 2.2.1.6). Catalysed by acetolactate synthase I/II/III large subunit: EO087_14695.
  2-Oxobutanoate <=> (S)-2-Aceto-2-hydroxybutanoate. Pyruvate + 2-Oxobutanoate <=> (S)-2-Aceto-2-hydroxybutanoate + CO2 (R08648, EC 2.2.1.6). Catalysed by acetolactate synthase I/II/III large subunit: EO087_14695.
  (S)-3-Methyl-2-oxopentanoic acid <=> L-Isoleucine. L-Isoleucine + 2-Oxoglutarate <=> (S)-3-Methyl-2-oxopentanoic acid + L-Glutamate (R02199, EC 2.6.1.42). Catalysed by branched-chain amino acid aminotransferase: EO087_14195.
  5-Aminopentanoate <=> 5-Oxopentanoate. 5-Aminopentanoate + 2-Oxoglutarate <=> 5-Oxopentanoate + L-Glutamate (R02274, EC 2.6.1.48). Catalysed by 4-aminobutyrate aminotransferase / (S)-3-amino-2-methylpropionate transaminase / 5-aminovalerate transaminase: EO087_15570.
  5-Oxopentanoate <=> Glutarate. 5-Oxopentanoate + NAD+ + H2O <=> Glutarate + NADH + H+ (R02401, EC 1.2.1.20). Catalysed by succinate-semialdehyde dehydrogenase / glutarate-semialdehyde dehydrogenase: EO087_01985.
  Glutaryl-CoA <=> Crotonoyl-CoA. Glutaryl-CoA + Electron-transferring flavoprotein <=> Crotonoyl-CoA + Reduced electron-transferring flavoprotein + CO2 (R02488, EC 1.3.8.6). Catalysed by glutaryl-CoA dehydrogenase: EO087_03650.
  1,4-Dihydroxy-2-naphthoyl-CoA <=> 1,4-Dihydroxy-2-naphthoate. 1,4-Dihydroxy-2-naphthoyl-CoA + H2O <=> 1,4-Dihydroxy-2-naphthoate + CoA (R07262, EC 3.1.2.28). Catalysed by 1,4-dihydroxy-2-naphthoyl-CoA hydrolase: EO087_09535.
  L-2-Aminoadipate 6-semialdehyde <=> L-2-Aminoadipate (R13037). Catalysed by L-aminoadipate-semialdehyde dehydrogenase: EO087_03575.
  D-Glycerate <=> 3-Phospho-D-glycerate. ATP + D-Glycerate <=> ADP + 3-Phospho-D-glycerate (R01514, EC 2.7.1.31). Catalysed by D-glycerate 3-kinase: EO087_15735.
  D-Ribulose 1-phosphate <=> Glycerone phosphate. D-Ribulose 1-phosphate <=> Glycerone phosphate + Glycolaldehyde (R12696, EC 4.1.2.17). Catalysed by L-fuculose-phosphate aldolase: EO087_02585, EO087_09360.
  Demethylmenaquinol <=> Menaquinol. Demethylmenaquinol + S-Adenosyl-L-methionine <=> Menaquinol + S-Adenosyl-L-homocysteine (R09736, EC 2.1.1.163). Catalysed by demethylmenaquinone methyltransferase / 2-methoxy-6-polyprenyl-1,4-benzoquinol methylase: ubiE.
  Cob(II)yrinate a,c diamide <=> Adenosyl cobyrinate a,c diamide. 2 ATP + 2 Cob(II)yrinate a,c diamide + [Reduced NADPH---hemoprotein reductase] <=> 2 Triphosphate + 2 Adenosyl cobyrinate a,c diamide + [Oxidized NADPH---hemoprotein reductase] (R12184, EC 2.5.1.17). Catalysed by cob(I)alamin adenosyltransferase: EO087_08810.
  Adenosyl cobyrinate a,c diamide <=> Adenosyl cobyrinate hexaamide. Adenosyl cobyrinate a,c diamide + 4 L-Glutamine + 4 ATP + 4 H2O <=> Adenosyl cobyrinate hexaamide + 4 L-Glutamate + 4 Orthophosphate + 4 ADP (R05225, EC 6.3.5.10). Catalysed by adenosylcobyric acid synthase: EO087_14335.
  trans-Cinnamate <=> cis-3-(3-Carboxyethenyl)-3,5-cyclohexadiene-1,2-diol. trans-Cinnamate + Oxygen + NADH + H+ <=> cis-3-(3-Carboxyethenyl)-3,5-cyclohexadiene-1,2-diol + NAD+ (R06783, EC 1.14.12.19). Catalysed by 3-phenylpropionate/trans-cinnamate dioxygenase ferredoxin component: EO087_15510.
  Tetracycline <=> Chlortetracycline. Tetracycline + FADH2 + Cl- + Oxygen + H+ <=> Chlortetracycline + FAD + 2 H2O (R11478, EC 1.14.19.49). Catalysed by tetracycline 7-halogenase / FADH2 O2-dependent halogenase: EO087_02530.
  5-Carboxy-2-pentenoyl-CoA <=> (3S)-3-Hydroxyadipyl-CoA. 5-Carboxy-2-pentenoyl-CoA + H2O <=> (3S)-3-Hydroxyadipyl-CoA (R06942, EC 4.2.1.17). Catalysed by 3-hydroxyacyl-CoA dehydrogenase / enoyl-CoA hydratase / 3-hydroxybutyryl-CoA epimerase: EO087_14565.
  (3S)-3-Hydroxyadipyl-CoA <=> 3-Oxoadipyl-CoA. (3S)-3-Hydroxyadipyl-CoA + NAD+ <=> 3-Oxoadipyl-CoA + NADH + H+ (R06941, EC 1.1.1.35). Catalysed by 3-hydroxyacyl-CoA dehydrogenase / enoyl-CoA hydratase / 3-hydroxybutyryl-CoA epimerase: EO087_14565.
  3-Oxoadipyl-CoA <=> Succinyl-CoA. Succinyl-CoA + Acetyl-CoA <=> CoA + 3-Oxoadipyl-CoA (R00829, EC 2.3.1.16). Catalysed by acetyl-CoA acyltransferase: EO087_00900.
  Coproporphyrin III <=> Fe-coproporphyrin III. Fe-coproporphyrin III + 2 H+ <=> Coproporphyrin III + Fe2+ (R11329, EC 4.99.1.9). Catalysed by protoporphyrin/coproporphyrin ferrochelatase: EO087_12590.
  D-Glyceraldehyde 3-phosphate + Pyruvate <=> 1-Deoxy-D-xylulose 5-phosphate. Pyruvate + D-Glyceraldehyde 3-phosphate <=> 1-Deoxy-D-xylulose 5-phosphate + CO2 (R05636, EC 2.2.1.7). Catalysed by 1-deoxy-D-xylulose-5-phosphate synthase: dxs (EO087_04585).
  Oxaloacetate <=> L-Aspartate. L-Aspartate + 2-Oxoglutarate <=> Oxaloacetate + L-Glutamate (R00355, EC 2.6.1.1). Catalysed by aspartate aminotransferase: EO087_04980.
  Pyruvate <=> L-Alanine. L-Alanine + 2-Oxoglutarate <=> Pyruvate + L-Glutamate (R00258, EC 2.6.1.2). Catalysed by alanine-synthesizing transaminase: EO087_12820.
  Anthraniloyl-CoA <=> 2-Methylquinolin-4-ol. Anthraniloyl-CoA + 2 Malonyl-CoA <=> 2-Methylquinolin-4-ol + 3 CO2 + 3 CoA (R12049, EC 2.3.1.-). Catalysed by acyl carrier protein: EO087_05425, EO087_07695, EO087_10950.
  Indoleglycerol phosphate <=> Indole. Indoleglycerol phosphate <=> Indole + D-Glyceraldehyde 3-phosphate (R02340, EC 4.2.1.20). Catalysed by tryptophan synthase alpha chain: EO087_05235; tryptophan synthase beta chain: trpB.
  Acetate <=> Acetyl-CoA. ATP + Acetate + CoA <=> AMP + Diphosphate + Acetyl-CoA (R00235, EC 6.2.1.1). Catalysed by acetyl-CoA synthetase: acs (EO087_11705).
  5,10-Methylenetetrahydrofolate <=> 5-Methyltetrahydrofolate. 5-Methyltetrahydrofolate + NAD+ <=> 5,10-Methylenetetrahydrofolate + NADH + H+ (R07168, EC 1.5.1.54). Catalysed by methylenetetrahydrofolate reductase (NADH): metF (EO087_14190).
  Thiamin monophosphate <=> Thiamine. Thiamin monophosphate + H2O <=> Thiamine + Orthophosphate (R02135, EC 3.1.3.100). Catalysed by ribosome biogenesis GTPase / thiamine phosphate phosphatase: rsgA (EO087_12815).
  L-Threonine <=> 2-Oxobutanoate. L-Threonine <=> 2-Oxobutanoate + Ammonia (R00996, EC 4.3.1.19). Catalysed by threonine dehydratase: EO087_09250.
  L-Cystathionine <=> L-Cysteine. L-Cystathionine + H2O <=> L-Cysteine + Ammonia + 2-Oxobutanoate (R01001, EC 4.4.1.1). Catalysed by cystathionine gamma-lyase: EO087_14105.
  7,8-Dihydroneopterin 3'-triphosphate <=> 6-Pyruvoyltetrahydropterin. 7,8-Dihydroneopterin 3'-triphosphate <=> 6-Pyruvoyltetrahydropterin + Triphosphate (R04286, EC 4.2.3.12). Catalysed by 6-pyruvoyltetrahydropterin/6-carboxytetrahydropterin synthase: queD.
  Ammonia <=> L-Glutamine. ATP + L-Glutamate + Ammonia <=> ADP + Orthophosphate + L-Glutamine (R00253, EC 6.3.1.2). Catalysed by glutamine synthetase: glnA (EO087_12045).
  (2R)-3-Sulfolactate <=> 3-Sulfopyruvate. (2R)-3-Sulfolactate + NAD+ <=> 3-Sulfopyruvate + NADH + H+ (R07136, EC 1.1.1.37). Catalysed by malate dehydrogenase: EO087_04975.
  N-Acetylornithine <=> L-Ornithine. N-Acetylornithine + H2O <=> Acetate + L-Ornithine (R00669, EC 3.5.1.16). Catalysed by acetylornithine deacetylase: EO087_06250.
  L-Arginine <=> L-Ornithine + Urea. L-Arginine + H2O <=> L-Ornithine + Urea (R00551, EC 3.5.3.1). Catalysed by arginase: rocF (EO087_01950).
  Sedoheptulose 7-phosphate <=> D-glycero-beta-D-manno-Heptose 7-phosphate (R05645, EC 5.3.1.28). Catalysed by D-sedoheptulose 7-phosphate isomerase: EO087_03490.
  L-Serine <=> Pyruvate. L-Serine <=> Pyruvate + Ammonia (R00220, EC 4.3.1.17, 4.3.1.19). Catalysed by L-serine dehydratase: EO087_09955; threonine dehydratase: EO087_09250.
  8-Amino-7-(carboxyamino)nonanoate <=> Dethiobiotin. 8-Amino-7-(carboxyamino)nonanoate + ATP <=> Dethiobiotin + ADP + Orthophosphate (R12934, EC 6.3.3.3). Catalysed by dethiobiotin synthetase: bioD.
  CDP-4-dehydro-6-deoxy-D-glucose <=> CDP-4-dehydro-3,6-dideoxy-D-glucose. CDP-4-dehydro-3,6-dideoxy-D-glucose + NAD+ + H2O <=> CDP-4-dehydro-6-deoxy-D-glucose + NADH + H+ (R03391, EC 1.17.1.1). Catalysed by CDP-4-dehydro-6-deoxyglucose reductase, E3: EO087_09530.
  CDP-4-dehydro-6-deoxy-D-glucose <=> CDP-4-dehydro-3,6-dideoxy-D-glucose. CDP-4-dehydro-3,6-dideoxy-D-glucose + NADP+ + H2O <=> CDP-4-dehydro-6-deoxy-D-glucose + NADPH + H+ (R03392, EC 1.17.1.1). Catalysed by CDP-4-dehydro-6-deoxyglucose reductase, E3: EO087_09530.
  L-Histidine <=> Hercynine. L-Histidine + 3 S-Adenosyl-L-methionine + H+ <=> Hercynine + 3 S-Adenosyl-L-homocysteine (R01169, EC 2.1.1.44). Catalysed by L-histidine Nalpha-methyltransferase: egtD (EO087_03305).
  Decaprenol phosphate + UDP-N-acetyl-D-glucosamine <=> GlcNAc-pyrophosphoryldecaprenol. UDP-N-acetyl-D-glucosamine + Decaprenol phosphate <=> UMP + GlcNAc-pyrophosphoryldecaprenol (R12075, EC 2.7.8.35). Catalysed by UDP-GlcNAc:undecaprenyl-phosphate/decaprenyl-phosphate GlcNAc-1-phosphate transferase: EO087_12265.
  1D-myo-Inositol 3-phosphate <=> myo-Inositol. 1D-myo-Inositol 3-phosphate + H2O <=> myo-Inositol + Orthophosphate (R01187, EC 3.1.3.25). Catalysed by myo-inositol-1(or 4)-monophosphatase: EO087_04010.
  L-Arginine <=> Agmatine. L-Arginine <=> Agmatine + CO2 (R00566, EC 4.1.1.19). Catalysed by arginine decarboxylase: speA (EO087_12175).
  gamma-L-Glutamylputrescine <=> gamma-Glutamyl-gamma-aminobutyraldehyde. gamma-L-Glutamylputrescine + H2O + Oxygen <=> gamma-Glutamyl-gamma-aminobutyraldehyde + Ammonia + Hydrogen peroxide (R07415, EC 1.4.3.-). Catalysed by gamma-glutamylputrescine oxidase: EO087_03205.
  (S)-1-Pyrroline-5-carboxylate <=> L-Proline. L-Proline + NADP+ <=> (S)-1-Pyrroline-5-carboxylate + NADPH + H+ (R01251, EC 1.5.1.2). Catalysed by pyrroline-5-carboxylate reductase: EO087_15755.
  (S)-Malate <=> Pyruvate + CO2. (S)-Malate + NADP+ <=> Pyruvate + CO2 + NADPH + H+ (R00216, EC 1.1.1.40). Catalysed by malate dehydrogenase (oxaloacetate-decarboxylating)(NADP+): EO087_12805.
  Sulfate <=> Adenylyl sulfate. ATP + Sulfate <=> Diphosphate + Adenylyl sulfate (R00529, EC 2.7.7.4). Catalysed by bifunctional enzyme CysN/CysC: cysC (EO087_08710); sulfate adenylyltransferase subunit 2: cysD (EO087_08715).
  Adenylyl sulfate <=> 3'-Phosphoadenylyl sulfate. ATP + Adenylyl sulfate <=> ADP + 3'-Phosphoadenylyl sulfate (R00509, EC 2.7.1.25). Catalysed by bifunctional enzyme CysN/CysC: cysC.
  sn-Glycerol 3-phosphate <=> 1-Acyl-sn-glycerol 3-phosphate. sn-Glycerol 3-phosphate + Acyl-CoA <=> 1-Acyl-sn-glycerol 3-phosphate + CoA (R00851, EC 2.3.1.15). Catalysed by glycerol-3-phosphate O-acyltransferase: plsB (EO087_13345).
  Monodechloroaminopyrrolnitrin <=> Aminopyrrolnitrin. Monodechloroaminopyrrolnitrin + FADH2 + Cl- + Oxygen + H+ <=> Aminopyrrolnitrin + FAD + 2 H2O (R11106, EC 1.14.19.-). Catalysed by tetracycline 7-halogenase / FADH2 O2-dependent halogenase: EO087_02530.
  (S)-1-Pyrroline-5-carboxylate <=> L-Proline. L-Proline + NAD+ <=> (S)-1-Pyrroline-5-carboxylate + NADH + H+ (R01248, EC 1.5.1.2). Catalysed by pyrroline-5-carboxylate reductase: EO087_15755.
  Sedoheptulose 7-phosphate <=> D-glycero-alpha-D-manno-Heptose 7-phosphate (R09769, EC 5.3.1.28). Catalysed by D-sedoheptulose 7-phosphate isomerase: EO087_03490.
  UDP-N-acetyl-D-galactosamine <=> UDP-N-acetyl-D-galactosaminuronic acid. UDP-N-acetyl-D-galactosamine + 2 NAD+ + H2O <=> UDP-N-acetyl-D-galactosaminuronic acid + 2 NADH + 2 H+ (R06894, EC 1.1.1.-). Catalysed by UDP-N-acetyl-D-glucosamine/UDP-N-acetyl-D-galactosamine dehydrogenase: EO087_09600.
  3-(Methylthio)propanoyl-CoA <=> 3-(Methylthio)acryloyl-CoA. 3-(Methylthio)propanoyl-CoA + Acceptor <=> 3-(Methylthio)acryloyl-CoA + Reduced acceptor (R11130, EC 1.3.99.41). Catalysed by 3-(methylsulfanyl)propanoyl-CoA dehydrogenase: EO087_04550.
  Prephenate <=> L-Arogenate. Oxaloacetate + L-Arogenate <=> L-Aspartate + Prephenate (R01731, EC 2.6.1.57). Catalysed by aromatic-amino-acid transaminase: EO087_11165.
  L-Arogenate <=> L-Phenylalanine. L-Arogenate <=> L-Phenylalanine + H2O + CO2 (R00691, EC 4.2.1.51). Catalysed by chorismate mutase / prephenate dehydratase: pheA.
  O-Acetyl-L-serine + Hydrogen sulfide <=> L-Cysteine. O-Acetyl-L-serine + Hydrogen sulfide <=> L-Cysteine + Acetate (R00897, EC 2.5.1.47). Catalysed by cysteine synthase: cysK (EO087_07360).
  Starch <=> D-Glucose 1-phosphate. Starch + Orthophosphate <=> Amylose + D-Glucose 1-phosphate (R02111, EC 2.4.1.1). Catalysed by 4-alpha-glucanotransferase: malQ (EO087_01325).
  D-Glucose 1-phosphate <=> D-Glucose 6-phosphate (R08639, EC 5.4.2.2). Catalysed by phosphomannomutase / phosphoglucomutase: EO087_12315, EO087_14120.
  Thiosulfate <=> Tetrathionate. 2 Thiosulfate + 2 Ferricytochrome c <=> Tetrathionate + 2 Ferrocytochrome c (R00029, EC 1.8.2.2). Catalysed by thiosulfate dehydrogenase: EO087_13310.
  UDP-N-acetyl-alpha-D-glucosamine <=> UDP-N-acetyl-D-mannosamine (R00420, EC 5.1.3.14). Catalysed by UDP-N-acetylglucosamine 2-epimerase (non-hydrolysing): EO087_15035.
  Hexadecanoic acid <=> Palmitoyl-CoA. ATP + Hexadecanoic acid + CoA <=> AMP + Palmitoyl-CoA + Diphosphate (R01280, EC 6.2.1.3). Catalysed by long-chain-fatty-acid---CoA ligase: EO087_06035.
  Ubiquinone + NADH + H+ => Ubiquinol + NAD+. Ubiquinone + NADH + H+ + 4 H+ <=> Ubiquinol + NAD+ + 4 H+ (R11945, EC 7.1.1.2). Catalysed by NADH-quinone oxidoreductase subunit E: nuoE (EO087_07630); NADH-quinone oxidoreductase subunit F: nuoF (EO087_07625); NADH-quinone oxidoreductase subunit G: EO087_07620; NADH-quinone oxidoreductase subunit H: nuoH (EO087_07615); NADH-quinone oxidoreductase subunit I: nuoI (EO087_07610); NADH-quinone oxidoreductase subunit J: EO087_07605; NADH-quinone oxidoreductase subunit K: nuoK (EO087_07600); NADH-quinone oxidoreductase subunit L: EO087_07595; NADH-quinone oxidoreductase subunit M: EO087_07590; NADH-quinone oxidoreductase subunit N: nuoN (EO087_07585).
  D-Ribose 5-phosphate <=> 5-Phospho-alpha-D-ribose 1-diphosphate. ATP + D-Ribose 5-phosphate <=> AMP + 5-Phospho-alpha-D-ribose 1-diphosphate (R01049, EC 2.7.6.1). Catalysed by ribose-phosphate pyrophosphokinase: EO087_15175.
  2-Oxoadipate <=> Glutaryl-CoA. 2-Oxoadipate + CoA + NAD+ <=> Glutaryl-CoA + CO2 + NADH + H+ (R01933, EC 1.2.1.-). Catalysed by dihydrolipoyl dehydrogenase: lpdA; 2-oxoglutarate dehydrogenase E2 component (dihydrolipoamide succinyltransferase): odhB.
  Presqualene diphosphate <=> 4,4'-Diapophytoene. Presqualene diphosphate <=> 4,4'-Diapophytoene + Diphosphate (R09793, EC 2.5.1.96). Catalysed by 4,4'-diapophytoene synthase: EO087_12875.
  Malonyl-[acyl-carrier protein] + Hexadecanoyl-[acp] <=> 3-Oxostearoyl-[acp]. Hexadecanoyl-[acp] + Malonyl-[acyl-carrier protein] <=> 3-Oxostearoyl-[acp] + Acyl-carrier protein + CO2 (R07762, EC 2.3.1.179, 2.3.1.41). Catalysed by 3-oxoacyl-[acyl-carrier-protein] synthase I: EO087_15955; 3-oxoacyl-[acyl-carrier-protein] synthase II: fabF.
  3-Oxostearoyl-[acp] <=> (3R)-3-Hydroxyoctadecanoyl-[acyl-carrier protein]. 3-Oxostearoyl-[acp] + NADPH + H+ <=> (3R)-3-Hydroxyoctadecanoyl-[acyl-carrier protein] + NADP+ (R07763, EC 1.1.1.100). Catalysed by 3-oxoacyl-[acyl-carrier protein] reductase: fabG, EO087_08390, EO087_14975, EO087_15655.
  (3R)-3-Hydroxyoctadecanoyl-[acyl-carrier protein] <=> (2E)-Octadecenoyl-[acp]. (3R)-3-Hydroxyoctadecanoyl-[acyl-carrier protein] <=> (2E)-Octadecenoyl-[acp] + H2O (R07764, EC 2.3.1.-, 4.2.1.-). Catalysed by 3-hydroxyacyl-[acyl-carrier-protein] dehydratase: fabZ, EO087_10945.
  Retinol <=> Retinal. Retinol + NAD+ <=> Retinal + NADH + H+ (R02124, EC 1.1.1.1). Catalysed by S-(hydroxymethyl)glutathione dehydrogenase / alcohol dehydrogenase: EO087_04100.
  CoA <=> Acyl-carrier protein. CoA + Apo-[acyl-carrier protein] <=> Adenosine 3',5'-bisphosphate + Acyl-carrier protein (R01625, EC 2.7.8.-). Catalysed by 4'-phosphopantetheinyl transferase: EO087_11710.
  Pantetheine 4'-phosphate <=> Dephospho-CoA. Dephospho-CoA + H2O <=> Pantetheine 4'-phosphate + AMP (R03036, EC 3.6.1.9). Catalysed by nucleoside triphosphate diphosphatase: EO087_14845.
  (S)-3-Hydroxybutanoyl-CoA <=> (R)-3-Hydroxybutanoyl-CoA (R03276, EC 5.1.2.3). Catalysed by 3-hydroxyacyl-CoA dehydrogenase / enoyl-CoA hydratase / 3-hydroxybutyryl-CoA epimerase: EO087_14565.
  (R)-3-Hydroxybutanoyl-CoA <=> Poly-beta-hydroxybutyrate. n (R)-3-Hydroxybutanoyl-CoA <=> Poly-beta-hydroxybutyrate + n CoA (R04254, EC 2.3.1.304). Catalysed by poly[(R)-3-hydroxyalkanoate] polymerase subunit PhaC: EO087_07535; poly[(R)-3-hydroxyalkanoate] polymerase subunit PhaE: EO087_07540.
  Poly-beta-hydroxybutyrate <=> (R)-3-((R)-3-Hydroxybutanoyloxy)butanoate. Poly-beta-hydroxybutyrate + H2O <=> Poly[(R)-3-hydroxybutanoate]x + (R)-3-((R)-3-Hydroxybutanoyloxy)butanoate (R05118, EC 3.1.1.75). Catalysed by poly(3-hydroxybutyrate) depolymerase: phaZ (EO087_06885).
  (R)-3-((R)-3-Hydroxybutanoyloxy)butanoate <=> (R)-3-Hydroxybutanoate. (R)-3-((R)-3-Hydroxybutanoyloxy)butanoate + H2O <=> 2 (R)-3-Hydroxybutanoate (R00048, EC 3.1.1.22). Catalysed by hydroxybutyrate-dimer hydrolase: EO087_05065.
  Crotonoyl-CoA <=> Butanoyl-CoA. Butanoyl-CoA + NAD+ <=> Crotonoyl-CoA + NADH + H+ (R01171, EC 1.3.1.44). Catalysed by enoyl-[acyl-carrier protein] reductase / trans-2-enoyl-CoA reductase (NAD+): EO087_02650.
  3-Oxopropanoate <=> beta-Alanine. beta-Alanine + 2-Oxoglutarate <=> 3-Oxopropanoate + L-Glutamate (R00908, EC 2.6.1.19). Catalysed by 4-aminobutyrate aminotransferase / (S)-3-amino-2-methylpropionate transaminase / 5-aminovalerate transaminase: EO087_15570.
  Propanoyl-CoA <=> 2-Methylacetoacetyl-CoA. Propanoyl-CoA + Acetyl-CoA <=> CoA + 2-Methylacetoacetyl-CoA (R00927, EC 2.3.1.16). Catalysed by acetyl-CoA acyltransferase: EO087_00900.
  Propanoyl-CoA <=> Enzyme N6-(S-propyldihydrolipoyl)lysine. Propanoyl-CoA + Enzyme N6-(dihydrolipoyl)lysine <=> CoA + Enzyme N6-(S-propyldihydrolipoyl)lysine (R10998, EC 2.3.1.168). Catalysed by 2-oxoisovalerate dehydrogenase E2 component (dihydrolipoyl transacylase): EO087_01995.
  L-Glutamate <=> L-Glutamine. L-Glutamine + H2O <=> L-Glutamate + Ammonia (R00256, EC 6.3.5.5). Catalysed by carbamoyl-phosphate synthase large subunit: carB; carbamoyl-phosphate synthase small subunit: carA.
  2-Oxoglutaramate <=> 2-Oxoglutarate. 2-Oxoglutaramate + H2O <=> 2-Oxoglutarate + Ammonia (R00269, EC 3.5.1.3). Catalysed by omega-amidase: EO087_06735.
  L-Glutamate <=> (S)-1-Pyrroline-5-carboxylate. (S)-1-Pyrroline-5-carboxylate + NAD+ + 2 H2O <=> L-Glutamate + NADH + H+ (R00707, EC 1.2.1.88). Catalysed by RHH-type transcriptional regulator, proline utilization regulon repressor / proline dehydrogenase / delta 1-pyrroline-5-carboxylate dehydrogenase: putA.
  2-Oxoglutarate <=> L-Glutamate. L-Glutamate + NAD+ + H2O <=> 2-Oxoglutarate + Ammonia + NADH + H+ (R00243, EC 1.4.1.2). Catalysed by glutamate dehydrogenase: EO087_07130.
  (4R)-4-Hydroxy-2-oxoglutarate <=> L-erythro-4-Hydroxyglutamate. L-erythro-4-Hydroxyglutamate + 2-Oxoglutarate <=> (4R)-4-Hydroxy-2-oxoglutarate + L-Glutamate (R05052, EC 2.6.1.1). Catalysed by aspartate aminotransferase: EO087_04980.
  L-erythro-4-Hydroxyglutamate <=> L-1-Pyrroline-3-hydroxy-5-carboxylate. L-1-Pyrroline-3-hydroxy-5-carboxylate + NAD+ + 2 H2O <=> L-erythro-4-Hydroxyglutamate + NADH + H+ (R04444, EC 1.2.1.88). Catalysed by RHH-type transcriptional regulator, proline utilization regulon repressor / proline dehydrogenase / delta 1-pyrroline-5-carboxylate dehydrogenase: putA.
  L-erythro-4-Hydroxyglutamate <=> L-1-Pyrroline-3-hydroxy-5-carboxylate. L-1-Pyrroline-3-hydroxy-5-carboxylate + NADP+ + 2 H2O <=> L-erythro-4-Hydroxyglutamate + NADPH + H+ (R04445, EC 1.2.1.88). Catalysed by RHH-type transcriptional regulator, proline utilization regulon repressor / proline dehydrogenase / delta 1-pyrroline-5-carboxylate dehydrogenase: putA.
  L-erythro-4-Hydroxyglutamate <=> L-4-Hydroxyglutamate semialdehyde. L-erythro-4-Hydroxyglutamate + NADH + H+ <=> L-4-Hydroxyglutamate semialdehyde + NAD+ + H2O (R05051, EC 1.2.1.88). Catalysed by RHH-type transcriptional regulator, proline utilization regulon repressor / proline dehydrogenase / delta 1-pyrroline-5-carboxylate dehydrogenase: putA.
  Glycolaldehyde <=> Glycolate. Glycolaldehyde + NAD+ + H2O <=> Glycolate + NADH + H+ (R01333, EC 1.2.1.21). Catalysed by lactaldehyde dehydrogenase / glycolaldehyde dehydrogenase: aldA (EO087_07090).
  Glycine <=> L-2-Amino-3-oxobutanoic acid. Acetyl-CoA + Glycine <=> CoA + L-2-Amino-3-oxobutanoic acid (R00371, EC 2.3.1.29). Catalysed by glycine C-acetyltransferase: kbl (EO087_02870).
  Glycine <=> L-Threonine. L-Threonine <=> Glycine + Acetaldehyde (R00751, EC 4.1.2.48). Catalysed by threonine aldolase: EO087_06890.
  L-Threonine <=> L-2-Amino-3-oxobutanoic acid. L-Threonine + NAD+ <=> L-2-Amino-3-oxobutanoic acid + NADH + H+ (R01465, EC 1.1.1.103). Catalysed by threonine 3-dehydrogenase: EO087_04960.
  Acetate <=> Acetyl adenylate. ATP + Acetate <=> Diphosphate + Acetyl adenylate (R00316, EC 6.2.1.1). Catalysed by acetyl-CoA synthetase: acs.
  Acetyl adenylate <=> Acetyl-CoA. Acetyl adenylate + CoA <=> AMP + Acetyl-CoA (R00236, EC 6.2.1.1). Catalysed by acetyl-CoA synthetase: acs.
  Methylglyoxal <=> Pyruvate. Methylglyoxal + NAD+ + H2O <=> Pyruvate + NADH + H+ (R00203, EC 1.2.1.22). Catalysed by lactaldehyde dehydrogenase / glycolaldehyde dehydrogenase: aldA.
  Acetyl phosphate <=> Acetate. Acetyl phosphate + H2O <=> Acetate + Orthophosphate (R00317, EC 3.6.1.7). Catalysed by acylphosphatase: EO087_15135.
  Pyruvate <=> Acetyl-CoA. Pyruvate + CoA + NAD+ <=> Acetyl-CoA + CO2 + NADH + H+ (R00209, EC 1.2.1.104). Catalysed by pyruvate dehydrogenase E1 component: aceE (EO087_12800); dihydrolipoyl dehydrogenase: lpdA; pyruvate dehydrogenase E2 component (dihydrolipoyllysine-residue acetyltransferase): aceF (EO087_12725).
  Pyruvate <=> L-Cysteine. L-Cysteine + H2O <=> Hydrogen sulfide + Pyruvate + Ammonia (R00782, EC 4.4.1.1). Catalysed by cystathionine gamma-lyase: EO087_14105.
  L-Cystine <=> Thiocysteine. L-Cystine + H2O <=> Pyruvate + Ammonia + Thiocysteine (R02408, EC 4.4.1.1). Catalysed by cystathionine gamma-lyase: EO087_14105.
  L-Cysteate <=> 3-Sulfopyruvate. L-Cysteate + 2-Oxoglutarate <=> 3-Sulfopyruvate + L-Glutamate (R02433, EC 2.6.1.1). Catalysed by aspartate aminotransferase: EO087_04980.
  D-Alanine <=> D-Alanyl-D-alanine. ATP + 2 D-Alanine <=> ADP + Orthophosphate + D-Alanyl-D-alanine (R01150, EC 6.3.2.4). Catalysed by D-alanine-D-alanine ligase: EO087_08890.
  Pyruvate <=> Mercaptopyruvate. Mercaptopyruvate + Thioredoxin <=> Hydrogen sulfide + Pyruvate + Thioredoxin disulfide (R03105, EC 2.8.1.2). Catalysed by thiosulfate/3-mercaptopyruvate sulfurtransferase: EO087_02405.
  3-Sulfinylpyruvate <=> 3-Sulfino-L-alanine. 3-Sulfino-L-alanine + 2-Oxoglutarate <=> 3-Sulfinylpyruvate + L-Glutamate (R02619, EC 2.6.1.1). Catalysed by aspartate aminotransferase: EO087_04980.
  Mercaptopyruvate <=> L-Cysteine. L-Cysteine + 2-Oxoglutarate <=> Mercaptopyruvate + Glutamate (R00896, EC 2.6.1.1). Catalysed by aspartate aminotransferase: EO087_04980.
  Phosphoenolpyruvate <=> Pyruvate. Nucleoside triphosphate + Pyruvate <=> NDP + Phosphoenolpyruvate (R02320, EC 2.7.1.40). Catalysed by pyruvate kinase: pyk.
  2-Oxoglutarate <=> Succinyl-CoA. 2-Oxoglutarate + CoA + NAD+ <=> Succinyl-CoA + CO2 + NADH + H+ (R08549, EC 1.2.1.105). Catalysed by 2-oxoglutarate dehydrogenase E1 component: EO087_07455; dihydrolipoyl dehydrogenase: lpdA; 2-oxoglutarate dehydrogenase E2 component (dihydrolipoamide succinyltransferase): odhB.
  5'-Methylthioadenosine <=> 5'-S-Methyl-5'-thioinosine. 5'-Methylthioadenosine + H2O <=> 5'-S-Methyl-5'-thioinosine + Ammonia (R09660, EC 3.5.4.31). Catalysed by 5-methylthioadenosine/S-adenosylhomocysteine deaminase: EO087_08280.
  5'-S-Methyl-5'-thioinosine <=> S-Methyl-5-thio-D-ribose 1-phosphate. 5'-S-Methyl-5'-thioinosine + Orthophosphate <=> Hypoxanthine + S-Methyl-5-thio-D-ribose 1-phosphate (R09668, EC 2.4.2.44). Catalysed by 5'-methylthioinosine phosphorylase: EO087_14650.
  2-Methylprop-2-enoyl-CoA <=> (S)-3-Hydroxyisobutyryl-CoA. 2-Methylprop-2-enoyl-CoA + H2O <=> (S)-3-Hydroxyisobutyryl-CoA (R04224, EC 4.2.1.17). Catalysed by 3-hydroxyacyl-CoA dehydrogenase / enoyl-CoA hydratase / 3-hydroxybutyryl-CoA epimerase: EO087_14565.
  (S)-3-Hydroxyisobutyrate <=> (S)-Methylmalonate semialdehyde. (S)-3-Hydroxyisobutyrate + NAD+ <=> (S)-Methylmalonate semialdehyde + NADH + H+ (R05066, EC 1.1.1.31). Catalysed by 3-hydroxyisobutyrate dehydrogenase: EO087_12195.
  (S)-Methylmalonate semialdehyde <=> L-3-Aminoisobutanoate. L-3-Aminoisobutanoate + 2-Oxoglutarate <=> (S)-Methylmalonate semialdehyde + L-Glutamate (R04188, EC 2.6.1.22). Catalysed by 4-aminobutyrate aminotransferase / (S)-3-amino-2-methylpropionate transaminase / 5-aminovalerate transaminase: EO087_15570.
  2-Methylpropanoyl-CoA <=> [Dihydrolipoyllysine-residue (2-methylpropanoyl)transferase] S-(2-methylpropanoyl)dihydrolipoyllysine. 2-Methylpropanoyl-CoA + Enzyme N6-(dihydrolipoyl)lysine <=> CoA + [Dihydrolipoyllysine-residue (2-methylpropanoyl)transferase] S-(2-methylpropanoyl)dihydrolipoyllysine (R02662, EC 2.3.1.168). Catalysed by 2-oxoisovalerate dehydrogenase E2 component (dihydrolipoyl transacylase): EO087_01995.
  (9Z,12Z,15Z)-Octadecatrienoic acid <=> Phosphatidylcholine. Phosphatidylcholine + H2O <=> 1-Acyl-sn-glycero-3-phosphocholine + (9Z,12Z,15Z)-Octadecatrienoic acid (R07859, EC 3.1.1.4). Catalysed by phospholipase A1/A2: EO087_03025.
  (9Z,12Z,15Z)-Octadecatrienoic acid <=> Phosphatidylcholine. Phosphatidylcholine + H2O <=> 2-Acyl-sn-glycero-3-phosphocholine + (9Z,12Z,15Z)-Octadecatrienoic acid (R07860, EC 3.1.1.32). Catalysed by phospholipase A1/A2: EO087_03025.
  D-Phenylalanine <=> Phenylpyruvate. D-Phenylalanine + H2O + Quinone <=> Phenylpyruvate + Ammonia + Hydroquinone (R01374, EC 1.4.5.1). Catalysed by D-amino-acid dehydrogenase: EO087_08425.
  Phenylpyruvate <=> 2-Hydroxyphenylacetate. Phenylpyruvate + Oxygen <=> 2-Hydroxyphenylacetate + CO2 (R01372, EC 1.13.11.27). Catalysed by 4-hydroxyphenylpyruvate dioxygenase: hppD.

Name of this pathway: Metabolic pathways - Dyella sp. M7H15-1
KEGG pathway dye01100
